One subsystem of 1382920.3 (emmamglass/PATHGENN), a genome-scale metabolic model of Helicobacter pylori oki102: 16 reactions and 14 genes.
The model file names no subsystems; reactions are grouped by the subsystem or pathway that their identifiers have in BiGG, VMH, KEGG or MetaCyc, so a group may be only a fragment of its pathway.
Identifiers like hpyb:HPOKI102_03820 are KEGG genes, often of other species, which seem to stand in for this genome's matching genes.

- 2-amino-4-oxo-4,7-dihydro-3H-pyrrolo[2,3-d]pyrimidine-5-carboxylate + ATP + NH3 → 7-Cyano-7-deazaguanine + H2O + ADP + Phosphate + H+ in the cytosol. 7-carboxy-7-carbaguanine:ammonia ligase (ADP-forming) (EC 6.3.4.20), encoded by hpyb:HPOKI102_03820.
- H2O + GTP → Formamidopyrimidine nucleoside triphosphate + H+ in the cytosol. Gtp 8,9-Hydrolase (EC 3.5.4.16), encoded by hpyb:HPOKI102_04850 or wsu:WS2117 or hpyb:HPOKI102_05020.
- H2O + Formamidopyrimidine nucleoside triphosphate ⇌ 2,5-Diaminopyrimidine nucleoside triphosphate + Formate + H+ in the cytosol. Formamidopyrimidine Nucleoside Triphosphate Amidohydrolase (EC 3.5.4.16), encoded by hpyb:HPOKI102_04850 or wsu:WS2117 or hpyb:HPOKI102_05020.
- 2,5-Diaminopyrimidine nucleoside triphosphate ⇌ 2,5-Diamino-6-(5'-triphosphoryl-3',4'-trihydroxy-2'-oxopentyl)- amino-4-oxopyrimidine in the cytosol. 2,5-Diaminopyrimidine Nucleoside Triphosphate Mutase (EC 3.5.4.16), encoded by hpyb:HPOKI102_04850 or wsu:WS2117 or hpyb:HPOKI102_05020.
- 2,5-Diamino-6-(5'-triphosphoryl-3',4'-trihydroxy-2'-oxopentyl)- amino-4-oxopyrimidine → 7,8-Dihydroneopterin 3'-triphosphate + H2O in the cytosol. 2-Amino-4-Hydroxy-6-(Erythro-1,2,3-Trihydroxypropyl) Dihydropteridine Triphosphate Hydrolase (EC 3.5.4.16), encoded by hpyb:HPOKI102_04850 or wsu:WS2117 or hpyb:HPOKI102_05020.
- 7,8-Dihydroneopterin 3'-triphosphate ⇌ Triphosphate + 6-Pyruvoyltetrahydropterin in the cytosol. 2-Amino-4-Hydroxy-6-(Erythro-1,2,3-Trihydroxypropyl) Dihydropteridine Triphosphate Lyase (EC 4.2.3.12), encoded by hpyb:HPOKI102_04870 or hpye:HPOKI154_00385.
- H2O + 7,8-Dihydroneopterin 3'-triphosphate ⇌ 2-amino-4-oxo-3,4,5,6,7,8-hexahydropteridine-6-carboxylate + H+ + Acetaldehyde + Triphosphate in the cytosol. 7,8-Dihydroneopterin 3'-Triphosphate Acetaldehyde-Lyase (6-Carboxy-5,6,7,8-Tetrahydropterin And Triphosphate-Forming) (EC 4.1.2.50), encoded by hpyb:HPOKI102_04870 or hpye:HPOKI154_00385.
- H2O + 7,8-Dihydroneopterin 3'-triphosphate → Dihydroneopterin phosphate + PPi + H+ in the cytosol. Dihydroneopterin triphosphate pyrophosphatase (EC 3.6.1.-, 3.6.1.67), encoded by rev:HUE57_15185.
- L-Glutamine + Chorismate ⇌ ADC + L-Glutamate in the cytosol. Aminodeoxychorismate Synthase (EC 2.6.1.85), encoded by hpyb:HPOKI102_01770.
- Dihydropteroate + ATP + L-Glutamate → Dihydrofolate + ADP + Phosphate + H+ in the cytosol. 7,8-dihydrofolate synthetase (EC 6.3.2.12, 6.3.2.17), encoded by hpyb:HPOKI102_07930.
- ADC → ABEE + Pyruvate + H+ in the cytosol. Aminodeoxychorismate Lyase (EC 4.1.3.38), encoded by hpyb:HPOKI102_01770.
- ABEE + 2-Amino-4-hydroxy-6-hydroxymethyl-7-8-dihydropteridinediphosphate → PPi + Dihydropteroate in the cytosol. (2-amino-4-hydroxy-7,8-dihydropteridin-6-yl)methyl-diphosphate:4-aminobenzoate 2-amino-4-hydroxydihydropteridine-6-methenyltransferase (EC 2.5.1.15), encoded by hpyb:HPOKI102_06535.
- ABEE + 6-hydroxymethyl dihydropterin ⇌ H2O + Dihydropteroate in the cytosol. 2-Amino-4-hydroxy-6-hydroxymethyl-7,8-dihydropteridine:4- (EC 2.5.1.15), encoded by hpyb:HPOKI102_06535.
- H2O + GTP → 8-amino-2,12,12-trihydroxy-4,4a,5a,6,9,10,11,11a,12,12a-decahydro-[1,3,2]dioxaphosphinino[4',5':5,6]pyrano[3,2-g]pteridine 2-oxide + PPi + H+ in the cytosol. Molybdenum Cofactor Biosynthesis Protein 1 (EC 4.1.99.18), encoded by hpyb:HPOKI102_03200 or tpe:Tpen_0597.
- Dihydroneopterin ⇌ Glycolaldehyde + 6-hydroxymethyl dihydropterin in the cytosol. Dihydroneopterin Aldolase (EC 4.1.2.25), encoded by hpyb:HPOKI102_07630.
- 6-hydroxymethyl dihydropterin + ATP ⇌ 2-Amino-4-hydroxy-6-hydroxymethyl-7-8-dihydropteridinediphosphate + AMP + 2 H+ in the cytosol. 2-amino-4-hydroxy-6-hydroxymethyldihydropteridine diphosphokinase (EC 2.7.6.3), encoded by hpz:HPKB_0416.

Genes: hpz:HPKB_0416, hpyb:HPOKI102_03820, hpyb:HPOKI102_04850, wsu:WS2117, hpyb:HPOKI102_05020, hpyb:HPOKI102_01770, hpyb:HPOKI102_07930, hpyb:HPOKI102_03200, tpe:Tpen_0597, hpyb:HPOKI102_04870, hpye:HPOKI154_00385, hpyb:HPOKI102_07630, hpyb:HPOKI102_06535, rev:HUE57_15185

Subsystem: Folate biosynthesis